One subsystem of SRR9222274.asm1 (Gibbons-Lab/2021_microbiome_course_data), a genome-scale metabolic model of an organism or community that the file does not name: 3 reactions.
The model file names no subsystems; reactions are grouped by the subsystem or pathway that their identifiers have in BiGG, VMH, KEGG or MetaCyc, so a group may be only a fragment of its pathway.

- 2-Demethylmenaquinol 8 + S-Adenosyl-L-methionine -> S-Adenosyl-L-homocysteine + 3 H+ + Menaquinone 8 in the cytosol. AMMQLT8_2, no gene assigned.
- All-trans-Heptaprenyl diphosphate + Isopentenyl diphosphate -> All-trans-Octaprenyl diphosphate + Diphosphate in the cytosol. R05611, no gene assigned.
- 2-Oxoglutarate + H+ + Isochorismate <-> 2-Succinyl-6-hydroxy-2,4-cyclohexadiene-1-carboxylate + CO2 + Pyruvate in the cytosol. 2 succinyl 6 hydroxy 2 4 cyclohexadiene 1 carboxylate synthase (EC 2.2.1.9, 2.5.1.64, 4.1.1.71, 4.1.3.-, 4.2.99.20), no gene assigned.

Subsystem: Ubiquinone and other terpenoid-quinone biosynthesis